Histidine metabolism in an organism or community that the file does not name
Subsystem of new_model_v2 (LewisLabUCSD/celegans_reconciliation), a genome-scale metabolic model of an organism or community that the file does not name. It holds 8 reactions and 10 genes.

1. L-histidine ammonia-lyase (urocanate-forming) (RC01168)
   L-Histidine => Ammonium + Urocanate  (cytosol)
   Genes: F47B10.2

2. 4,5-Dihydro-4-oxo-5-imidazolepropanoate hydro-lyase (RC02914)
   H2O + Urocanate => 4-Imidazolone-5-propanoate  (cytosol)
   Genes: Y51H4A.7

3. imidazolonepropionase (RC02288)
   H2O + 4-Imidazolone-5-propanoate => H+ + N-Formimidoyl-L-glutamate  (cytosol)
   Genes: T12A2.1

4. formimidoylglutamate deiminase (RC02286)
   3 H+ + H2O + N-Formimidoyl-L-glutamate => Ammonium + N-Formyl-L-glutamate  (cytosol)
   Genes: F38E11.3

5. N-formylglutamate deformylase (RC00525)
   H2O + N-Formyl-L-glutamate => 2 H+ + L-Glutamate + Formate  (cytosol)
   Genes: unknown gene

6. L-histidine carboxy-lyase (histamine-forming) (RC01167)
   H+ + L-Histidine => CO2 + Histamine  (cytosol)
   Genes: C05D2.4 or C05D2.3 or ZK829.2 or K01C8.3

7. N-Methylhistamine:oxygen oxidoreductase (deaminating) (copper-containing) (RC04674)
   H2O + O2 + N-Methylhistamine => Hydrogen peroxide + Ammonium + 3-Methylimidazole acetaldehyde  (cytosol)
   Genes: B0019.1

8. 3-Methylimidazole acetaldehyde:NAD+ oxidoreductase (RC04996)
   H2O + NAD+ + 3-Methylimidazole acetaldehyde <=> 2 H+ + NADH + 3-Methylimidazoleacetic acid  (cytosol)
   Genes: T08B1.3